A KEGG organism pathway
Organism: Corynebacterium sp. sy039 (Prokaryotes > Bacteria > Actinomycetota > Corynebacterium)
Derived from the reference map by orthology, which does not show that the pathway is active here.

Genes:
- cysE (FQV43_02535): serine O-acetyltransferase [K00640; EC 2.3.1.30]

The pathway described above: Exopolysaccharide biosynthesis - Corynebacterium sp. sy039
KEGG pathway cory00543
Class: Metabolism > Glycan biosynthesis and metabolism
